Pathway: Pantothenate and CoA biosynthesis - Xanthomonas sp. GW
KEGG pathway xag00770
Organism: Xanthomonas sp. GW (Prokaryotes > Bacteria > other Gammaproteobacteria > Xanthomonas)
Derived from the reference map by orthology, which does not show that the pathway is active here.
Class: Metabolism > Metabolism of cofactors and vitamins

[Pantothenate biosynthesis, valine/L-aspartate => pantothenate (module M00119, complete in this genome)]
1) L-Valine <=> 3-Methyl-2-oxobutanoic acid. L-Valine + 2-Oxoglutarate <=> 3-Methyl-2-oxobutanoic acid + L-Glutamate (R01214, EC 2.6.1.42). Catalysed by branched-chain amino acid aminotransferase: HEP73_03430.
2) 3-Methyl-2-oxobutanoic acid => 2-Dehydropantoate. 5,10-Methylenetetrahydrofolate + 3-Methyl-2-oxobutanoic acid + H2O <=> Tetrahydrofolate + 2-Dehydropantoate (R01226, EC 2.1.2.11). Catalysed by 3-methyl-2-oxobutanoate hydroxymethyltransferase: HEP73_02472.
3) 2-Dehydropantoate <=> (R)-Pantoate. (R)-Pantoate + NADP+ <=> 2-Dehydropantoate + NADPH + H+ (R02472, EC 1.1.1.169). Catalysed by 2-dehydropantoate 2-reductase: HEP73_00334.
4) New starting compound: L-Aspartate => beta-Alanine. L-Aspartate <=> beta-Alanine + CO2 (R00489, EC 4.1.1.11). Catalysed by aspartate 1-decarboxylase: HEP73_02470.
5) (R)-Pantoate + beta-Alanine => Pantothenate. ATP + (R)-Pantoate + beta-Alanine <=> AMP + Diphosphate + Pantothenate (R02473, EC 6.3.2.1). Catalysed by pantoate--beta-alanine ligase: HEP73_02471.

[Coenzyme A biosynthesis, pantothenate => CoA (module M00120, complete in this genome)]
1) Pantothenate => D-4'-Phosphopantothenate. ATP + Pantothenate <=> ADP + D-4'-Phosphopantothenate (R03018, EC 2.7.1.33). Catalysed by type III pantothenate kinase: HEP73_04134.
2) D-4'-Phosphopantothenate => (R)-4'-Phosphopantothenoyl-L-cysteine. CTP + D-4'-Phosphopantothenate + L-Cysteine <=> CMP + Diphosphate + (R)-4'-Phosphopantothenoyl-L-cysteine (R04231, EC 6.3.2.5). Catalysed by phosphopantothenoylcysteine decarboxylase / phosphopantothenate---cysteine ligase: HEP73_00470.
3) (R)-4'-Phosphopantothenoyl-L-cysteine => Pantetheine 4'-phosphate. (R)-4'-Phosphopantothenoyl-L-cysteine <=> Pantetheine 4'-phosphate + CO2 (R03269, EC 4.1.1.36). Catalysed by phosphopantothenoylcysteine decarboxylase / phosphopantothenate---cysteine ligase: HEP73_00470.
4) Pantetheine 4'-phosphate <=> Dephospho-CoA. ATP + Pantetheine 4'-phosphate <=> Diphosphate + Dephospho-CoA (R03035, EC 2.7.7.3). Catalysed by pantetheine-phosphate adenylyltransferase: HEP73_02729.
5) Dephospho-CoA => CoA. ATP + Dephospho-CoA <=> ADP + CoA (R00130, EC 2.7.1.24). Catalysed by dephospho-CoA kinase: HEP73_01083.

[Further reactions]
- Pantetheine 4'-phosphate <=> Dephospho-CoA. Dephospho-CoA + H2O <=> Pantetheine 4'-phosphate + AMP (R03036, EC 3.6.1.9). Catalysed by nucleoside triphosphate diphosphatase: HEP73_01277.
- CoA + Apo-[acyl-carrier protein] => Acyl-carrier protein + Adenosine 3',5'-bisphosphate. CoA + Apo-[acyl-carrier protein] <=> Adenosine 3',5'-bisphosphate + Acyl-carrier protein (R01625, EC 2.7.8.-). Catalysed by 4'-phosphopantetheinyl transferase: HEP73_04300.
- Pyruvate => (S)-2-Acetolactate. (S)-2-Acetolactate + CO2 <=> 2 Pyruvate (R00226, EC 2.2.1.6). Catalysed by acetolactate synthase I/II/III large subunit: HEP73_00903; acetolactate synthase II small subunit: HEP73_00902.
- (S)-2-Acetolactate => (R)-2,3-Dihydroxy-3-methylbutanoate. (R)-2,3-Dihydroxy-3-methylbutanoate + NADP+ <=> (S)-2-Acetolactate + NADPH + H+ (R04439, EC 1.1.1.86). Catalysed by ketol-acid reductoisomerase: HEP73_00904.
- (R)-2,3-Dihydroxy-3-methylbutanoate => 3-Methyl-2-oxobutanoic acid. (R)-2,3-Dihydroxy-3-methylbutanoate <=> 3-Methyl-2-oxobutanoic acid + H2O (R04441, EC 4.2.1.9). Catalysed by dihydroxy-acid dehydratase: ilvD (HEP73_00405).
- Pantetheine => Pantetheine 4'-phosphate. ATP + Pantetheine <=> ADP + Pantetheine 4'-phosphate (R02971, EC 2.7.1.33). Catalysed by type III pantothenate kinase: HEP73_04134.
- N-((R)-Pantothenoyl)-L-cysteine => (R)-4'-Phosphopantothenoyl-L-cysteine. ATP + N-((R)-Pantothenoyl)-L-cysteine <=> ADP + (R)-4'-Phosphopantothenoyl-L-cysteine (R04391, EC 2.7.1.33). Catalysed by type III pantothenate kinase: HEP73_04134.

[Modules complete in this genome]
- Valine/isoleucine biosynthesis, pyruvate => valine / 2-oxobutanoate => isoleucine (M00019)
- Pantothenate biosynthesis, valine/L-aspartate => pantothenate (M00119)
- Coenzyme A biosynthesis, pantothenate => CoA (M00120)
